One subsystem of SRR9275238.asm1 (Gibbons-Lab/2021_microbiome_course_data), a genome-scale metabolic model of an organism or community that the file does not name: 23 reactions and 24 genes.
The model file names no subsystems; reactions are grouped by the subsystem or pathway that their identifiers have in BiGG, VMH, KEGG or MetaCyc, so a group may be only a fragment of its pathway.

1. Alcohol dehydrogenase (ethanol, NADP), EC 1.1.1.1, 1.1.1.184, 1.1.1.2, 1.1.1.21, 1.1.1.71
   Ethanol + NADP+ <-> Acetaldehyde + H+ + NADPH  (cytosol)
   Genes: k141_36_38 or k141_45_10 or k141_8_5

2. Enolase, EC 4.2.1.11
   D-Glycerate 2-phosphate <-> H2O + Phosphoenolpyruvate  (cytosol)
   Genes: k141_37_18

3. Pyruvate kinase, EC 2.7.1.40
   ADP + H+ + Phosphoenolpyruvate -> ATP + Pyruvate  (cytosol)
   Genes: k141_37_51

4. L-lactate dehydrogenase, EC 1.1.1.27
   L-Lactate + NAD+ <-> H+ + NADH + Pyruvate  (cytosol)
   Genes: k141_36_22 or k141_49_69 or (k141_36_22 and k141_49_69)

5. Pyruvate dehydrogenase, EC 1.2.1.51, 1.2.4.1, 1.8.1.4, 2.3.1.12
   CoA + NAD+ + Pyruvate -> Acetyl-CoA + CO2 + NADH  (cytosol)
   Genes: k141_12_13 or k141_44_50

6. Fructose-bisphosphate aldolase, EC 4.1.2.13
   D-Fructose 1,6-bisphosphate <-> Dihydroxyacetone phosphate + Glyceraldehyde 3-phosphate  (cytosol)
   Genes: k141_50_79

7. Triose-phosphate isomerase, EC 5.3.1.1
   Dihydroxyacetone phosphate <-> Glyceraldehyde 3-phosphate  (cytosol)
   Genes: k141_49_71 or k141_49_72

8. Glyceraldehyde-3-phosphate dehydrogenase, EC 1.2.1.12, 1.2.1.59
   Glyceraldehyde 3-phosphate + NAD+ + Phosphate <-> 3-Phospho-D-glyceroyl phosphate + H+ + NADH  (cytosol)
   Genes: k141_14_65

9. Glyceraldehyde-3-phosphate dehydrogenase (NAD(P)+) (phosphorylating), EC 1.2.1.13, 1.2.1.59
   3-Phospho-D-glyceroyl phosphate + H+ + NADPH -> Glyceraldehyde 3-phosphate + NADP+ + Phosphate  (cytosol)
   Genes: k141_14_65

10. Phosphoglycerate kinase, EC 2.7.2.3
   3-Phospho-D-glycerate + ATP <-> 3-Phospho-D-glyceroyl phosphate + ADP  (cytosol)
   Genes: k141_49_72

11. Fructose-bisphosphatase, EC 3.1.3.11
   D-Fructose 1,6-bisphosphate + H2O -> D-Fructose 6-phosphate + Phosphate  (cytosol)
   Genes: k141_46_12

12. Glucose 6 phosphate isomerase, EC 5.3.1.9
   Beta D glucose 6 phosphate <-> D-Fructose 6-phosphate  (cytosol)
   Genes: k141_0_211

13. Glucose-6-phosphate isomerase, EC 5.3.1.9
   D-Glucose 6-phosphate <-> D-Fructose 6-phosphate  (cytosol)
   Genes: k141_0_211

14. Glucose-6-phosphateisomerase,glycosome
   Alpha-D-glucose 6 phosphate <-> D-Fructose 6-phosphate  (cytosol)
   Genes: k141_0_211

15. Glucose-1-phosphatase, EC 3.1.3.10
   D-Glucose 1-phosphate + H2O -> D-Glucose + Phosphate  (cytosol)
   Genes: k141_12_47

16. Hexokinase (D-glucose:ATP), EC 2.7.1.1, 2.7.1.2
   ATP + D-Glucose -> ADP + D-Glucose 6-phosphate + H+  (cytosol)
   Genes: k141_56_1 or k141_7_2

17. Glucose-6-phosphate phosphatase, EC 3.1.3.58, 3.1.3.9
   D-Glucose 6-phosphate + H2O -> D-Glucose + Phosphate  (cytosol)
   Genes: k141_12_47 or k141_7_2

18. Glycine-cleavage complex, EC 1.8.1.4
   Dihydrolipolprotein H2S2X + NAD+ -> H+ + Lipoylprotein S2X + NADH  (cytosol)
   Genes: k141_12_13 or k141_44_50 or (k141_44_50 and k141_45_41)

19. Glucose-1-phosphate adenylyltransferase, EC 2.7.7.27
   ATP + D-Glucose 1-phosphate + H+ -> ADPglucose + Diphosphate  (cytosol)
   Genes: k141_53_16

20. Glucokinase/hexokinase (glc-A)
   ATP + Alpha D-glucose -> ADP + Alpha-D-glucose 6 phosphate + H+  (cytosol)
   Genes: k141_56_1

21. Phosphoglycerate mutase, EC 5.4.2.1, 5.4.2.11, 5.4.2.12
   D-Glycerate 2-phosphate <-> 3-Phospho-D-glycerate  (cytosol)
   Genes: k141_44_19 or k141_53_35

22. 1,4-alpha-glucan branching enzyme (glycogen -> bglycogen), EC 2.4.1.18
   Glycogen C6H10O5 -> Branching glycogen  (cytosol)
   Genes: k141_37_40

23. Glycogen debranching enzyme (bglycogen -> glycogen), EC 2.4.1.18
   Branching glycogen -> Glycogen C6H10O5  (cytosol)
   Genes: k141_37_57

Subsystem: Glycolysis / Gluconeogenesis